iEco1345_Sakai (brunopalau/BIO334): Exchange and demand reactions
Organism: an organism or community that the file does not name
304 reactions.

Boundary reactions, cytosol, both ways: 4-Hydroxy-benzyl alcohol; 5'-deoxyribose; Aminoacetaldehyde; 4-hydroxy-5-methyl-3(2H)-furanone; Oxamate.
Boundary reactions, extracellular, both ways: (R)-Propane-1,2-diol; (S)-Propane-1,2-diol; 1,4-alpha-D-glucan; 1,5-Diaminopentane; 2',3'-Cyclic AMP; 2',3'-Cyclic CMP; 2',3'-Cyclic GMP; 2',3'-Cyclic UMP; 2,3-diaminopropionate; meso-2,6-Diaminoheptanedioate; 2-Dehydro-3-deoxy-D-gluconate; 3,4-Dihydroxyphenylacetaldehyde; 3'-AMP; 3'-cmp; 3'-GMP; 3-hydroxycinnamic acid; 3-(3-hydroxy-phenyl)propionate; 3'-UMP; 4-Aminobutanoate; 4-Hydroxyphenylacetaldehyde; 5-Dehydro-D-gluconate; Acetoacetate; Acetaldehyde; N-Acetyl-D-galactosamine 1-phosphate; N-Acetyl-D-galactosamine; N-Acetyl-D-glucosamine 1-phosphate; N-Acetyl-D-glucosamine; N-Acetyl-D-mannosamine; N-Acetylmuramate; N-Acetylneuraminate; 4-Amino-4-deoxy-L-arabinose modified core oligosaccharide lipid A; O-Acetyl-L-serine; Acetate; Adenine; Adenosine; Adenosylcobalamin; Agmatine; silver; 2-Oxoglutarate; D-Alanyl-D-alanine; beta-Alanine; D-Alanine; L-Alanine; Allantoin; D-Allose; AMP; N-Acetyl-D-glucosamine(anhydrous)N-Acetylmuramic acid; L-Arabinose; aerobactin minus Fe3; Aerobactin; L-Arginine; L-Ascorbate; L-Asparagine; arsenite; L-Aspartate; butanesulfonate; Butyrate (n-C4:0); Calcium; Cobinamide; Cob(I)alamin; Cadmium; Cys-Gly; Choline; Citrate; Chloride; CMP; CO2; Co2+; core oligosaccharide lipid A; coprogen; coprogen unloaded (no Fe(III)); L-Carnitine; Cytosine; Cu2+; Cu+; Hydrogen cyanide; Cyanate; D-Cysteine; L-Cysteine; Cytidine; Deoxyadenosine; dAMP; Decanoate (n-C10:0); dCMP; Deoxycytidine; Dodecanoate (n-C12:0); dGMP; Deoxyguanosine; Dihydroxyacetone; dIMP; Deoxyinosine; Dimethyl sulfoxide; Dimethyl sulfide; Dopamine; dTMP; dUMP; Deoxyuridine; (enterobacterial common antigen)x4 core oligosaccharide lipid A; phosphoethanolamine KDO(2)-lipid (A); Enterochelin; Ethanolamine; ethanesulfonate; Ethanol; D-Fructose 6-phosphate; Formaldehyde; Fe2+; Fe(III)dicitrate; ferric 2,3-dihydroxybenzoylserine; Fe(III)hydroxamate; Fe(III)hydoxamate, unloaded; Fe3+; Ferrichrome; Ferrichrome minus Fe(III); Fe-enterobactin; ferroxamine; ferroxamine minus Fe(3); Formate; fructoselysine; D-Fructuronate; D-Fructose; L-Fucose; Fumarate; D-Glucose 1-phosphate; sn-Glycero-3-phosphocholine; sn-Glycero-3-phosphoethanolamine; Glycerophosphoglycerol; sn-Glycero-3-phospho-1-inositol; Glycerophosphoserine; D-Glucose 6-phosphate; alpha-D-Galactose 1-phosphate; D-Galactonate; L-Galactonate; D-Galactarate; Galactitol; D-Galacturonate; beta D-Galactose; D-Galactose; D-Glucosamine 6-phosphate; D-Glucosamine; gamma-butyrobetaine; GDP; D-Gluconate; D-Glucarate; D-Glucuronate 1-phosphate; D-Glucuronate; D-Glucose; L-Glutamine; L-Glutamate; D-Glyceraldehyde; Glycine betaine.
Boundary reactions, extracellular, both ways: Glycerol 2-phosphate; Glycerol 3-phosphate; Glycolate; Glycerol; (R)-Glycerate; Glycine; GMP; Guanosine; Oxidized glutathione; Reduced glutathione; GTP; Guanine; Hydrogen peroxide; H2O; Hydrogen sulfide; H2; hepta-acylated core oligosaccharide lipid A (E. coli); hepta-acylated KDO(2)-lipid (A); Hexadecanoate (n-C16:0); Hexadecenoate (n-C16:1); Hg2+; L-Histidine; L-Homoserine; Hypoxanthine; Hexanoate (n-C6:0); H+; L-Idonate; L-Isoleucine; IMP; Indole; myo-Inositol; Inosine; Isethionic acid; KDO(2)-lipid IV(A); potassium; D-Lactate; L-Lactate; L-alanine-D-glutamate-meso-2,6-diaminoheptanedioate-D-alanine; L-alanine-D-glutamate-meso-2,6-diaminoheptanedioate; Lactose; L-Leucine; cold adapted KDO(2)-lipid (A); KDO(2)-lipid (A); L-Lysine; L-Lyxose; Maltohexaose; Maltopentaose; Maltotriose; Maltotetraose; Maltose; D-Malate; L-Malate; D-Mannose 6-phosphate; 2(alpha-D-Mannosyl)-D-glycerate; D-Mannose; Melibiose; L-methionine-R-sulfoxide; L-Methionine Sulfoxide; D-Methionine; L-Methionine; magnesium; myo-Inositol hexakisphosphate; S-Methyl-L-methionine; Mn2+; D-Mannitol; Molybdate; methanesulfonate; Nitrous oxide; Sodium; Nicotinate; Ammonium; nickel; NMN; Nitrite; Nitrate; Nitric oxide; (O16 antigen)x4 core oligosaccharide lipid A; Superoxide anion; O2; octadecanoate (n-C18:0); octadecenoate (n-C18:1); octanoate (n-C8:0); Ornithine; Orotate; Phenylacetaldehyde; Phenethylamine; Protoheme; L-Phenylalanine; Phosphate; (R)-Pantothenate; Propanal; Propionate (n-C3:0); Phenylpropanoate; Phosphonate; L-Prolinylglycine; L-Proline; psicoselysine; O-Phospho-L-serine; Putrescine; Pyruvate; alpha-D-Ribose 5-phosphate; D-Ribose; L-Rhamnose; D-Sorbitol; D-Serine; L-Serine; Shikimate; sulfur dioxide; Sulfite; Sulfate; Spermidine; Succinate; Sucrose; sulfoacetate; L-tartrate; Taurine; Thiocyanate; Thiamin; L-Threonine O-3-phosphate; L-Threonine; Thymidine; Thymine; Trimethylamine N-oxide; trimethylamine; Trehalose; L-Tryptophan; Thiosulfate; tetradecanoate (n-C14:0); tetradecenoate (n-C14:1); tungstate; Tyramine; Phosphotyrosine; L-Tyrosine; UDP-N-acetyl-D-glucosamine; UDP-N-acetyl-D-galactosamine; UDPgalactose; UDP-D-glucuronate; UDPglucose; UMP; Uracil; Urea; Uridine; L-Valine; Xanthine; Xanthosine 5'-phosphate; Xanthosine; L-Xylulose; D-Xylose; Zinc.